Pathway: Biosynthesis of secondary metabolites - Sphingorhabdus lacus (part 3 of 3)
KEGG pathway slaa01110
Organism: Sphingorhabdus lacus (Prokaryotes > Bacteria > Alphaproteobacteria > Sphingorhabdus)
Projected from a reference pathway through KEGG orthologs, so not all of it need apply to this organism.
Only part of this genome's gene assignments is listed here.

[Further reactions]
- sn-Glycerol 3-phosphate <=> Glycerone phosphate. sn-Glycerol 3-phosphate + NAD+ <=> Glycerone phosphate + NADH + H+ (R00842, EC 1.1.1.94). Catalysed by glycerol-3-phosphate dehydrogenase (NAD(P)+): EUU25_10615.
- sn-Glycerol 3-phosphate <=> Glycerone phosphate. sn-Glycerol 3-phosphate + NADP+ <=> Glycerone phosphate + NADPH + H+ (R00844, EC 1.1.1.94). Catalysed by glycerol-3-phosphate dehydrogenase (NAD(P)+): EUU25_10615.
- sn-Glycerol 3-phosphate <=> Glycerone phosphate. sn-Glycerol 3-phosphate + FAD <=> Glycerone phosphate + FADH2 (R00848, EC 1.1.5.3). Catalysed by glycerol-3-phosphate dehydrogenase: EUU25_11345.
- sn-Glycerol 3-phosphate <=> 1-Acyl-sn-glycerol 3-phosphate. Acyl phosphate + sn-Glycerol 3-phosphate <=> 1-Acyl-sn-glycerol 3-phosphate + Orthophosphate (R12241, EC 2.3.1.275). Catalysed by acyl phosphate:glycerol-3-phosphate acyltransferase: plsY (EUU25_04035).
- D-Ribulose 5-phosphate <=> D-Xylulose 5-phosphate (R01529, EC 5.1.3.1). Catalysed by ribulose-phosphate 3-epimerase: EUU25_13060.
- 2-Polyprenyl-6-methoxy-1,4-benzoquinone <=> 2-Polyprenyl-3-methyl-6-methoxy-1,4-benzoquinone. 2-Polyprenyl-6-methoxy-1,4-benzoquinone + S-Adenosyl-L-methionine <=> 2-Polyprenyl-3-methyl-6-methoxy-1,4-benzoquinone + S-Adenosyl-L-homocysteine (R08774). Catalysed by demethylmenaquinone methyltransferase / 2-methoxy-6-polyprenyl-1,4-benzoquinol methylase: EUU25_01285.
- 2-Polyprenyl-3-methyl-6-methoxy-1,4-benzoquinone <=> 2-Polyprenyl-3-methyl-5-hydroxy-6-methoxy-1,4-benzoquinone. 2-Polyprenyl-3-methyl-6-methoxy-1,4-benzoquinone + Reduced acceptor + Oxygen <=> 2-Polyprenyl-3-methyl-5-hydroxy-6-methoxy-1,4-benzoquinone + Acceptor + H2O (R08775, EC 1.14.13.-). Catalysed by 3-demethoxyubiquinol 3-hydroxylase: EUU25_13990.
- D-Fructose 1,6-bisphosphate <=> Glycerone phosphate + D-Glyceraldehyde 3-phosphate (R01068, EC 4.1.2.13). Catalysed by fructose-bisphosphate aldolase, class I: EUU25_04380.
- D-Glyceraldehyde 3-phosphate <=> Glycerone phosphate (R01015, EC 5.3.1.1). Catalysed by triosephosphate isomerase (TIM): EUU25_04180.
- D-Glyceraldehyde 3-phosphate <=> 3-Phospho-D-glyceroyl phosphate. D-Glyceraldehyde 3-phosphate + Orthophosphate + NAD+ <=> 3-Phospho-D-glyceroyl phosphate + NADH + H+ (R01061, EC 1.2.1.12). Catalysed by glyceraldehyde 3-phosphate dehydrogenase (phosphorylating): gap (EUU25_04390).
- D-Glyceraldehyde 3-phosphate + D-Fructose 6-phosphate <=> D-Erythrose 4-phosphate + D-Xylulose 5-phosphate. D-Fructose 6-phosphate + D-Glyceraldehyde 3-phosphate <=> D-Erythrose 4-phosphate + D-Xylulose 5-phosphate (R01067, EC 2.2.1.1). Catalysed by transketolase: tkt (EUU25_04395).
- D-Glyceraldehyde 3-phosphate + Sedoheptulose 7-phosphate <=> D-Xylulose 5-phosphate + D-Ribose 5-phosphate. Sedoheptulose 7-phosphate + D-Glyceraldehyde 3-phosphate <=> D-Ribose 5-phosphate + D-Xylulose 5-phosphate (R01641, EC 2.2.1.1). Catalysed by transketolase: tkt.
- D-Ribose 5-phosphate <=> 5-Phospho-alpha-D-ribose 1-diphosphate. ATP + D-Ribose 5-phosphate <=> AMP + 5-Phospho-alpha-D-ribose 1-diphosphate (R01049, EC 2.7.6.1). Catalysed by ribose-phosphate pyrophosphokinase: prs (EUU25_06205), EUU25_12940.
- D-Ribose 5-phosphate <=> D-Ribulose 5-phosphate (R01056, EC 5.3.1.6). Catalysed by ribose 5-phosphate isomerase B: rpiB (EUU25_05900).
- D-Glyceraldehyde 3-phosphate + Sedoheptulose 7-phosphate <=> D-Erythrose 4-phosphate + D-Fructose 6-phosphate. Sedoheptulose 7-phosphate + D-Glyceraldehyde 3-phosphate <=> D-Erythrose 4-phosphate + D-Fructose 6-phosphate (R08575, EC 2.2.1.2). Catalysed by transaldolase: EUU25_00005, fsa (EUU25_09900), fsa (EUU25_16420).
- D-Fructose 6-phosphate <=> D-Fructose 1,6-bisphosphate. D-Fructose 1,6-bisphosphate + H2O <=> D-Fructose 6-phosphate + Orthophosphate (R00762, EC 3.1.3.11). Catalysed by fructose-1,6-bisphosphatase II / sedoheptulose-1,7-bisphosphatase: glpX (EUU25_11970).
- 2-Oxoadipate <=> Glutaryl-CoA. 2-Oxoadipate + CoA + NAD+ <=> Glutaryl-CoA + CO2 + NADH + H+ (R01933, EC 1.2.1.-). Catalysed by dihydrolipoyl dehydrogenase: lpdA; 2-oxoglutarate dehydrogenase E2 component (dihydrolipoamide succinyltransferase): odhB.
- Glutaryl-CoA <=> Crotonoyl-CoA. Glutaryl-CoA + Electron-transferring flavoprotein <=> Crotonoyl-CoA + Reduced electron-transferring flavoprotein + CO2 (R02488, EC 1.3.8.6). Catalysed by glutaryl-CoA dehydrogenase: EUU25_16100.
- Indole <=> L-Tryptophan. L-Serine + Indole <=> L-Tryptophan + H2O (R00674, EC 4.2.1.20). Catalysed by tryptophan synthase alpha chain: EUU25_03540; tryptophan synthase beta chain: trpB.
- Agmatine <=> Putrescine. Agmatine + H2O <=> Putrescine + Urea (R01157, EC 3.5.3.11). Catalysed by agmatinase: speB (EUU25_05715).
- Agmatine <=> N-Carbamoylputrescine. Agmatine + H2O <=> N-Carbamoylputrescine + Ammonia (R01416, EC 3.5.3.12). Catalysed by agmatine deiminase: EUU25_05945.
- Agmatine <=> N1-[(S)-3-amino-3-carboxypropyl]agmatine. N1-[(S)-3-amino-3-carboxypropyl]agmatine + NADP+ + H2O <=> Agmatine + L-Aspartate 4-semialdehyde + NADPH + H+ (R13291, EC 1.5.1.55). Catalysed by carboxyaminopropylagmatine dehydrogenase: EUU25_04055.
- N1-[(S)-3-amino-3-carboxypropyl]agmatine <=> N1-(3-Aminopropyl)agmatine. N1-[(S)-3-amino-3-carboxypropyl]agmatine <=> N1-(3-Aminopropyl)agmatine + CO2 (R13284, EC 4.1.1.127). Catalysed by carboxyaminopropylagmatine decarboxylase: EUU25_04060.
- Propanoyl-CoA <=> (S)-Methylmalonyl-CoA. ATP + Propanoyl-CoA + HCO3- <=> ADP + Orthophosphate + (S)-Methylmalonyl-CoA (R01859, EC 6.4.1.3). Catalysed by propionyl-CoA carboxylase alpha subunit: EUU25_03945; propionyl-CoA carboxylase beta subunit: EUU25_03980.
- Prephenate <=> 3-(4-Hydroxyphenyl)pyruvate. Prephenate + NAD+ <=> 3-(4-Hydroxyphenyl)pyruvate + CO2 + NADH + H+ (R01728, EC 1.3.1.12). Catalysed by cyclohexadieny/prephenate dehydrogenase: EUU25_14270.
- Isocitrate <=> Oxalosuccinate. Isocitrate + NADP+ <=> Oxalosuccinate + NADPH + H+ (R01899, EC 1.1.1.42). Catalysed by isocitrate dehydrogenase: EUU25_05695.
- Oxalosuccinate <=> 2-Oxoglutarate. Oxalosuccinate <=> 2-Oxoglutarate + CO2 (R00268, EC 1.1.1.42). Catalysed by isocitrate dehydrogenase: EUU25_05695.
- (S)-Malate <=> Fumarate. (S)-Malate <=> Fumarate + H2O (R01082, EC 4.2.1.2). Catalysed by fumarate hydratase, class I: EUU25_15570; fumarate hydratase, class II: fumC (EUU25_02860).
- alpha-D-Glucose 6-phosphate <=> beta-D-Glucose 6-phosphate (R02739, EC 5.3.1.9). Catalysed by glucose-6-phosphate isomerase: EUU25_04005.
- beta-D-Glucose 6-phosphate <=> D-Glucono-1,5-lactone 6-phosphate. beta-D-Glucose 6-phosphate + NADP+ <=> D-Glucono-1,5-lactone 6-phosphate + NADPH + H+ (R02736, EC 1.1.1.363, 1.1.1.49). Catalysed by glucose-6-phosphate 1-dehydrogenase: zwf (EUU25_02550).
- D-Glucono-1,5-lactone 6-phosphate <=> 6-Phospho-D-gluconate. D-Glucono-1,5-lactone 6-phosphate + H2O <=> 6-Phospho-D-gluconate (R02035, EC 3.1.1.31). Catalysed by 6-phosphogluconolactonase: pgl (EUU25_02570).
- 6-Phospho-D-gluconate <=> D-Ribulose 5-phosphate. 6-Phospho-D-gluconate + NADP+ <=> D-Ribulose 5-phosphate + CO2 + NADPH + H+ (R01528, EC 1.1.1.44). Catalysed by 6-phosphogluconate dehydrogenase: gnd (EUU25_06210).
- 6-Phospho-D-gluconate <=> D-Ribulose 5-phosphate. 6-Phospho-D-gluconate + NAD+ <=> D-Ribulose 5-phosphate + CO2 + NADH + H+ (R10221, EC 1.1.1.343). Catalysed by 6-phosphogluconate dehydrogenase: gnd.
- beta-D-Glucose 6-phosphate <=> D-Glucono-1,5-lactone 6-phosphate. beta-D-Glucose 6-phosphate + NAD+ <=> D-Glucono-1,5-lactone 6-phosphate + NADH + H+ (R10907, EC 1.1.1.363). Catalysed by glucose-6-phosphate 1-dehydrogenase: zwf.
- alpha-D-Glucose 6-phosphate <=> beta-D-Fructose 6-phosphate (R02740, EC 5.3.1.9). Catalysed by glucose-6-phosphate isomerase: EUU25_04005.
- alpha-D-Glucose 6-phosphate <=> D-Fructose 6-phosphate (R13199, EC 5.3.1.9). Catalysed by glucose-6-phosphate isomerase: EUU25_04005.
- D-Glucose 6-phosphate <=> D-Glucose. ATP + D-Glucose <=> ADP + D-Glucose 6-phosphate (R00299, EC 2.7.1.2). Catalysed by glucokinase: glk (EUU25_02560).
- D-Glucono-1,5-lactone <=> D-Gluconic acid. D-Glucono-1,5-lactone + H2O <=> D-Gluconic acid (R01519, EC 3.1.1.17). Catalysed by gluconolactonase: EUU25_11260.
- D-Glucose 6-phosphate <=> D-Fructose 6-phosphate (R00771, EC 5.3.1.9). Catalysed by glucose-6-phosphate isomerase: EUU25_04005.
- 1D-myo-Inositol 3-phosphate <=> myo-Inositol. 1D-myo-Inositol 3-phosphate + H2O <=> myo-Inositol + Orthophosphate (R01187, EC 3.1.3.25). Catalysed by myo-inositol-1(or 4)-monophosphatase: EUU25_04365, EUU25_08155.
- 1-Hydroxy-1,2-dihydrolycopene <=> 3,4-Dihydroanhydrorhodovibrin. 1-Hydroxy-1,2-dihydrolycopene + S-Adenosyl-L-methionine <=> 3,4-Dihydroanhydrorhodovibrin + S-Adenosyl-L-homocysteine (R07527, EC 2.1.1.210). Catalysed by demethylspheroidene O-methyltransferase: EUU25_10260.
- 3,4-Dihydroanhydrorhodovibrin <=> 3',4'-Dihydrorhodovibrin. 3,4-Dihydroanhydrorhodovibrin + H2O <=> 3',4'-Dihydrorhodovibrin (R07528, EC 4.2.1.131). Catalysed by carotenoid 1,2-hydratase: EUU25_10250.
- 3',4'-Dihydrorhodovibrin <=> 3,4,3',4'-Tetrahydrospirilloxanthin. 3',4'-Dihydrorhodovibrin + S-Adenosyl-L-methionine <=> 3,4,3',4'-Tetrahydrospirilloxanthin + S-Adenosyl-L-homocysteine (R07529, EC 2.1.1.210). Catalysed by demethylspheroidene O-methyltransferase: EUU25_10260.
- L-Homoserine <=> O-Succinyl-L-homoserine. Succinyl-CoA + L-Homoserine <=> CoA + O-Succinyl-L-homoserine (R01777, EC 2.3.1.46). Catalysed by homoserine O-acetyltransferase/O-succinyltransferase: EUU25_04195, EUU25_14260.
- Succinate <=> Succinyl-CoA. ATP + Succinate + CoA <=> ADP + Orthophosphate + Succinyl-CoA (R00405, EC 6.2.1.5). Catalysed by succinyl-CoA synthetase alpha subunit: sucD (EUU25_12495); succinyl-CoA synthetase beta subunit: EUU25_11805.
- Succinate <=> Fumarate. Quinone + Succinate <=> Hydroquinone + Fumarate (R02164, EC 1.3.5.1). Catalysed by succinate dehydrogenase flavoprotein subunit: EUU25_04735; succinate dehydrogenase iron-sulfur subunit: EUU25_12470; succinate dehydrogenase cytochrome b subunit: sdhC (EUU25_04745); succinate dehydrogenase membrane anchor subunit: sdhD (EUU25_04740).
- L-Threonine <=> Glycine. L-Threonine <=> Glycine + Acetaldehyde (R00751, EC 4.1.2.48). Catalysed by threonine aldolase: EUU25_15325.
- L-Threonine <=> 2-Oxobutanoate. L-Threonine <=> 2-Oxobutanoate + Ammonia (R00996, EC 4.3.1.19). Catalysed by threonine dehydratase: EUU25_00995, EUU25_04050.
- Chlorobactene <=> Hydroxychlorobactene. Chlorobactene + H2O <=> Hydroxychlorobactene (R07543, EC 4.2.1.131). Catalysed by carotenoid 1,2-hydratase: EUU25_10250.
- Links Echinenone and 3'-Hydroxyechinenone. Echinenone + 2 Reduced ferredoxin + H+ + Oxygen <=> 3'-Hydroxyechinenone + 2 Oxidized ferredoxin + H2O (R07561, EC 1.14.15.24). Catalysed by beta-carotene 3-hydroxylase: EUU25_11290.
- Links 3'-Hydroxyechinenone and Adonixanthin. 3'-Hydroxyechinenone + 2 Reduced ferredoxin + H+ + Oxygen <=> Adonixanthin + 2 Oxidized ferredoxin + H2O (R07569, EC 1.14.15.24). Catalysed by beta-carotene 3-hydroxylase: EUU25_11290.
- Echinenone <=> 3-Hydroxyechinenone. Echinenone + 2 Reduced ferredoxin + H+ + Oxygen <=> 3-Hydroxyechinenone + 2 Oxidized ferredoxin + H2O (R07562, EC 1.14.15.24). Catalysed by beta-carotene 3-hydroxylase: EUU25_11290.
- 3-Hydroxyechinenone <=> Adonixanthin. 3-Hydroxyechinenone + 2 Reduced ferredoxin + H+ + Oxygen <=> Adonixanthin + 2 Oxidized ferredoxin + H2O (R07570, EC 1.14.15.24). Catalysed by beta-carotene 3-hydroxylase: EUU25_11290.
- Penicillin <=> Penicilloic acid. Penicillin + H2O <=> Penicilloic acid (R06363, EC 3.5.2.6). Catalysed by beta-lactamase class A: EUU25_11915.
- Fe-coproporphyrin III <=> Coproporphyrin III. Fe-coproporphyrin III + 2 H+ <=> Coproporphyrin III + Fe2+ (R11329, EC 4.99.1.9). Catalysed by protoporphyrin/coproporphyrin ferrochelatase: EUU25_09675.
- Aminofructose 6-phosphate <=> Iminoerythrose 4-phosphate. Aminofructose 6-phosphate + D-Ribose 5-phosphate <=> Iminoerythrose 4-phosphate + Sedoheptulose 7-phosphate (R06590, EC 2.2.1.1). Catalysed by transketolase: tkt.
- AMP <=> ADP. ATP + AMP <=> 2 ADP (R00127, EC 2.7.4.3). Catalysed by adenylate kinase: EUU25_14560.
- IMP <=> 1-(5'-Phosphoribosyl)-5-formamido-4-imidazolecarboxamide. IMP + H2O <=> 1-(5'-Phosphoribosyl)-5-formamido-4-imidazolecarboxamide (R01127, EC 3.5.4.10). Catalysed by phosphoribosylaminoimidazolecarboxamide formyltransferase / IMP cyclohydrolase: purH (EUU25_13070).
- IMP <=> Xanthosine 5'-phosphate. IMP + NAD+ + H2O <=> Xanthosine 5'-phosphate + NADH + H+ (R01130, EC 1.1.1.205). Catalysed by IMP dehydrogenase: guaB (EUU25_05595).
- Xanthosine 5'-phosphate <=> Xanthosine. Xanthosine 5'-phosphate + H2O <=> Xanthosine + Orthophosphate (R02719, EC 3.1.3.5). Catalysed by 5'/3'-nucleotidase: surE (EUU25_02600).
- L-Asparagine <=> L-Aspartate. L-Asparagine + H2O <=> L-Aspartate + Ammonia (R00485, EC 3.5.1.1). Catalysed by L-asparaginase / beta-aspartyl-peptidase: EUU25_13645.
- Sulfate <=> Adenylyl sulfate. ATP + Sulfate <=> Diphosphate + Adenylyl sulfate (R00529, EC 2.7.7.4). Catalysed by bifunctional enzyme CysN/CysC: cysN (EUU25_13600); sulfate adenylyltransferase subunit 2: cysD (EUU25_13605).
- L-Asparagine <=> L-Aspartate. ATP + L-Aspartate + L-Glutamine + H2O <=> AMP + Diphosphate + L-Asparagine + L-Glutamate (R00578, EC 6.3.5.4). Catalysed by asparagine synthase (glutamine-hydrolysing): EUU25_07815.
- Ethanol <=> Acetaldehyde. Ethanol + NAD+ <=> Acetaldehyde + NADH + H+ (R00754, EC 1.1.1.1). Catalysed by alcohol dehydrogenase: EUU25_11700; S-(hydroxymethyl)glutathione dehydrogenase / alcohol dehydrogenase: EUU25_02270, EUU25_08625, EUU25_13705.
- 5-Phosphoribosylamine <=> 5-Phospho-alpha-D-ribose 1-diphosphate. 5-Phosphoribosylamine + Diphosphate + L-Glutamate <=> L-Glutamine + 5-Phospho-alpha-D-ribose 1-diphosphate + H2O (R01072, EC 2.4.2.14). Catalysed by amidophosphoribosyltransferase: EUU25_05545.
- L-Leucine <=> 4-Methyl-2-oxopentanoate. L-Leucine + H2O + NAD+ <=> 4-Methyl-2-oxopentanoate + Ammonia + NADH + H+ (R01088, EC 1.4.1.9). Catalysed by leucine dehydrogenase: EUU25_03365.
- L-Leucine <=> 4-Methyl-2-oxopentanoate. L-Leucine + 2-Oxoglutarate <=> 4-Methyl-2-oxopentanoate + L-Glutamate (R01090, EC 2.6.1.42). Catalysed by branched-chain amino acid aminotransferase: EUU25_03875, EUU25_07235.
- Butanoyl-CoA <=> Crotonoyl-CoA. Butanoyl-CoA + FAD <=> FADH2 + Crotonoyl-CoA (R01175, EC 1.3.8.7). Catalysed by acyl-CoA dehydrogenase: EUU25_02725, EUU25_06480, EUU25_08385, EUU25_13710, EUU25_13720.
- alpha-D-Glucose <=> beta-D-Glucose (R01602, EC 5.1.3.3). Catalysed by aldose 1-epimerase: EUU25_16400.
- beta-D-Glucose <=> beta-D-Glucose 6-phosphate. ATP + beta-D-Glucose <=> ADP + beta-D-Glucose 6-phosphate (R01600, EC 2.7.1.2). Catalysed by glucokinase: glk.
- Apo-[acyl-carrier protein] <=> Acyl-carrier protein. CoA + Apo-[acyl-carrier protein] <=> Adenosine 3',5'-bisphosphate + Acyl-carrier protein (R01625, EC 2.7.8.7). Catalysed by holo-[acyl-carrier protein] synthase: EUU25_13165.
- alpha-D-Glucose <=> alpha-D-Glucose 6-phosphate. ATP + alpha-D-Glucose <=> ADP + alpha-D-Glucose 6-phosphate (R01786, EC 2.7.1.2). Catalysed by glucokinase: glk.
- (S)-3-Hydroxybutanoyl-CoA <=> Acetoacetyl-CoA. (S)-3-Hydroxybutanoyl-CoA + NAD+ <=> Acetoacetyl-CoA + NADH + H+ (R01975, EC 1.1.1.35). Catalysed by 3-hydroxyacyl-CoA dehydrogenase / enoyl-CoA hydratase / 3-hydroxybutyryl-CoA epimerase: EUU25_02525.
- N-Acetylornithine <=> N-Acetyl-L-glutamate 5-semialdehyde. N-Acetylornithine + 2-Oxoglutarate <=> N-Acetyl-L-glutamate 5-semialdehyde + L-Glutamate (R02283, EC 2.6.1.11). Catalysed by acetylornithine/N-succinyldiaminopimelate aminotransferase: EUU25_16080.
- Prunasin <=> Mandelonitrile. Prunasin + H2O <=> Mandelonitrile + D-Glucose (R02558, EC 3.2.1.21). Catalysed by beta-glucosidase: bglX, EUU25_09780, EUU25_16385, EUU25_16415.
- Long-chain alcohol <=> Wax ester. Long-chain acyl-CoA + Long-chain alcohol <=> CoA + Wax ester (R13459, EC 2.3.1.75). Catalysed by wax synthase / diacylglycerol O-acyltransferase: EUU25_15315.
- Prunasin <=> Amygdalin. Prunasin + D-Glucose <=> Amygdalin + H2O (R02985, EC 3.2.1.21). Catalysed by beta-glucosidase: bglX, EUU25_09780, EUU25_16385, EUU25_16415.
- (S)-3-Hydroxybutanoyl-CoA <=> Crotonoyl-CoA. (S)-3-Hydroxybutanoyl-CoA <=> Crotonoyl-CoA + H2O (R03026, EC 4.2.1.17). Catalysed by enoyl-CoA hydratase: EUU25_01235; 3-hydroxyacyl-CoA dehydrogenase / enoyl-CoA hydratase / 3-hydroxybutyryl-CoA epimerase: EUU25_02525.
- (S)-2-Methylbutanoyl-CoA <=> 2-Methylbut-2-enoyl-CoA. (S)-2-Methylbutanoyl-CoA + Acceptor <=> 2-Methylbut-2-enoyl-CoA + Reduced acceptor (R03172, EC 1.3.8.7). Catalysed by acyl-CoA dehydrogenase: EUU25_02725, EUU25_06480, EUU25_08385, EUU25_13710, EUU25_13720.
- Links (S)-2-Methylbutanoyl-CoA and CoA. (S)-2-Methylbutanoyl-CoA + Enzyme N6-(dihydrolipoyl)lysine <=> CoA + [Dihydrolipoyllysine-residue (2-methylpropanoyl)transferase] S-(2-methylbutanoyl)dihydrolipoyllysine (R03174, EC 2.3.1.168). Catalysed by 2-oxoisovalerate dehydrogenase E2 component (dihydrolipoyl transacylase): EUU25_04450.
- 5-Phosphoribosylamine <=> 5'-Phosphoribosylglycinamide. ATP + 5-Phosphoribosylamine + Glycine <=> ADP + Orthophosphate + 5'-Phosphoribosylglycinamide (R04144, EC 6.3.4.13). Catalysed by phosphoribosylamine---glycine ligase: purD (EUU25_10695).
- 5'-Phosphoribosylglycinamide <=> 5'-Phosphoribosyl-N-formylglycinamide. 10-Formyltetrahydrofolate + 5'-Phosphoribosylglycinamide <=> Tetrahydrofolate + 5'-Phosphoribosyl-N-formylglycinamide (R04325, EC 2.1.2.2). Catalysed by phosphoribosylglycinamide formyltransferase 1: EUU25_05795.
- 5'-Phosphoribosyl-N-formylglycinamide <=> 2-(Formamido)-N1-(5'-phosphoribosyl)acetamidine. ATP + 5'-Phosphoribosyl-N-formylglycinamide + L-Glutamine + H2O <=> ADP + Orthophosphate + 2-(Formamido)-N1-(5'-phosphoribosyl)acetamidine + L-Glutamate (R04463, EC 6.3.5.3). Catalysed by phosphoribosylformylglycinamidine synthase subunit PurS: purS (EUU25_00030); phosphoribosylformylglycinamidine synthase subunit PurQ / glutaminase: purQ; phosphoribosylformylglycinamidine synthase subunit PurL: purL (EUU25_13740).
- 2-(Formamido)-N1-(5'-phosphoribosyl)acetamidine <=> Aminoimidazole ribotide. ATP + 2-(Formamido)-N1-(5'-phosphoribosyl)acetamidine <=> ADP + Orthophosphate + Aminoimidazole ribotide (R04208, EC 6.3.3.1). Catalysed by phosphoribosylformylglycinamidine cyclo-ligase: EUU25_05790.
- Aminoimidazole ribotide <=> 5-Carboxyamino-1-(5-phospho-D-ribosyl)imidazole. ATP + Aminoimidazole ribotide + HCO3- <=> ADP + Orthophosphate + 5-Carboxyamino-1-(5-phospho-D-ribosyl)imidazole (R07404, EC 6.3.4.18). Catalysed by 5-(carboxyamino)imidazole ribonucleotide synthase: EUU25_11760.
- 5-Carboxyamino-1-(5-phospho-D-ribosyl)imidazole <=> 1-(5-Phospho-D-ribosyl)-5-amino-4-imidazolecarboxylate (R07405, EC 5.4.99.18). Catalysed by 5-(carboxyamino)imidazole ribonucleotide mutase: purE (EUU25_11765).
- 1-(5-Phospho-D-ribosyl)-5-amino-4-imidazolecarboxylate <=> 1-(5'-Phosphoribosyl)-5-amino-4-(N-succinocarboxamide)-imidazole. ATP + 1-(5-Phospho-D-ribosyl)-5-amino-4-imidazolecarboxylate + L-Aspartate <=> ADP + Orthophosphate + 1-(5'-Phosphoribosyl)-5-amino-4-(N-succinocarboxamide)-imidazole (R04591, EC 6.3.2.6). Catalysed by phosphoribosylaminoimidazole-succinocarboxamide synthase: EUU25_00040.
- 1-(5'-Phosphoribosyl)-5-amino-4-(N-succinocarboxamide)-imidazole <=> 1-(5'-Phosphoribosyl)-5-amino-4-imidazolecarboxamide. 1-(5'-Phosphoribosyl)-5-amino-4-(N-succinocarboxamide)-imidazole <=> Fumarate + 1-(5'-Phosphoribosyl)-5-amino-4-imidazolecarboxamide (R04559, EC 4.3.2.2). Catalysed by adenylosuccinate lyase: EUU25_03575.
- 1-(5'-Phosphoribosyl)-5-amino-4-imidazolecarboxamide <=> 1-(5'-Phosphoribosyl)-5-formamido-4-imidazolecarboxamide. 10-Formyltetrahydrofolate + 1-(5'-Phosphoribosyl)-5-amino-4-imidazolecarboxamide <=> Tetrahydrofolate + 1-(5'-Phosphoribosyl)-5-formamido-4-imidazolecarboxamide (R04560, EC 2.1.2.3). Catalysed by phosphoribosylaminoimidazolecarboxamide formyltransferase / IMP cyclohydrolase: purH.
- 5'-Phosphoribosylglycinamide <=> 5'-Phosphoribosyl-N-formylglycinamide. Formate + ATP + 5'-Phosphoribosylglycinamide <=> ADP + Orthophosphate + 5'-Phosphoribosyl-N-formylglycinamide (R06974, EC 6.3.1.21). Catalysed by phosphoribosylglycinamide formyltransferase 2: EUU25_13830.
- (2S,3S)-3-Hydroxy-2-methylbutanoyl-CoA <=> 2-Methylacetoacetyl-CoA. (2S,3S)-3-Hydroxy-2-methylbutanoyl-CoA + NAD+ <=> 2-Methylacetoacetyl-CoA + NADH + H+ (R04203, EC 1.1.1.35). Catalysed by 3-hydroxyacyl-CoA dehydrogenase / enoyl-CoA hydratase / 3-hydroxybutyryl-CoA epimerase: EUU25_02525.
- (2S,3S)-3-Hydroxy-2-methylbutanoyl-CoA <=> 2-Methylbut-2-enoyl-CoA. (2S,3S)-3-Hydroxy-2-methylbutanoyl-CoA <=> 2-Methylbut-2-enoyl-CoA + H2O (R04204, EC 4.2.1.17). Catalysed by enoyl-CoA hydratase: EUU25_01235; 3-hydroxyacyl-CoA dehydrogenase / enoyl-CoA hydratase / 3-hydroxybutyryl-CoA epimerase: EUU25_02525.
- 2-Octaprenyl-6-methoxy-1,4-benzoquinone <=> 2-Octaprenyl-3-methyl-6-methoxy-1,4-benzoquinone. 2-Octaprenyl-6-methoxy-1,4-benzoquinone + S-Adenosyl-L-methionine <=> 2-Octaprenyl-3-methyl-6-methoxy-1,4-benzoquinone + S-Adenosyl-L-homocysteine (R04990). Catalysed by demethylmenaquinone methyltransferase / 2-methoxy-6-polyprenyl-1,4-benzoquinol methylase: EUU25_01285.
- 2-Octaprenyl-3-methyl-5-hydroxy-6-methoxy-1,4-benzoquinone <=> Ubiquinone-8. 2-Octaprenyl-3-methyl-5-hydroxy-6-methoxy-1,4-benzoquinone + S-Adenosyl-L-methionine <=> Ubiquinone-8 + S-Adenosyl-L-homocysteine (R05614, EC 2.1.1.64). Catalysed by 2-polyprenyl-6-hydroxyphenyl methylase / 3-demethylubiquinone-9 3-methyltransferase: ubiG.
- Divinyl chlorophyllide a <=> Chlorophyllide. Divinyl chlorophyllide a + NADPH + H+ <=> Chlorophyllide + NADP+ (R06272, EC 1.3.1.75). Catalysed by divinyl chlorophyllide a 8-vinyl-reductase: EUU25_10420.
- Protochlorophyllide <=> Divinylprotochlorophyllide. Divinylprotochlorophyllide + NADPH + H+ <=> Protochlorophyllide + NADP+ (R06896, EC 1.3.1.75). Catalysed by divinyl chlorophyllide a 8-vinyl-reductase: EUU25_10420.
- Chlorophyllide <=> Protochlorophyllide. Chlorophyllide + Oxidized ferredoxin + 2 ADP + 2 Orthophosphate <=> Protochlorophyllide + Reduced ferredoxin + 2 ATP + 2 H2O (R06282, EC 1.3.7.7). Catalysed by light-independent protochlorophyllide reductase subunit L: EUU25_10360; light-independent protochlorophyllide reductase subunit N: EUU25_10345; light-independent protochlorophyllide reductase subunit B: EUU25_10350.
- Chlorophyllide <=> Chlorophyll a. Chlorophyllide + Phytyl diphosphate <=> Chlorophyll a + Diphosphate (R06284, EC 2.5.1.62). Catalysed by chlorophyll/bacteriochlorophyll a synthase: chlG (EUU25_10325).
- Chlorophyllide b <=> Chlorophyll b. Chlorophyllide b + Phytyl diphosphate <=> Chlorophyll b + Diphosphate (R09067, EC 2.5.1.62). Catalysed by chlorophyll/bacteriochlorophyll a synthase: chlG.
- Chlorophyllide <=> 3-Vinylbacteriochlorophyllide a. Chlorophyllide + 2 Reduced ferredoxin + ATP + H2O + 2 H+ <=> 3-Vinylbacteriochlorophyllide a + 2 Oxidized ferredoxin + ADP + Orthophosphate (R09053, EC 1.3.7.15). Catalysed by 3,8-divinyl chlorophyllide a/chlorophyllide a reductase subunit X: EUU25_10270; 3,8-divinyl chlorophyllide a/chlorophyllide a reductase subunit Y: bchY (EUU25_10275); 3,8-divinyl chlorophyllide a/chlorophyllide a reductase subunit Z: bchZ (EUU25_10280).
- 3-Vinylbacteriochlorophyllide a <=> 3-Hydroxyethylbacteriochlorophyllide a. 3-Vinylbacteriochlorophyllide a + H2O <=> 3-Hydroxyethylbacteriochlorophyllide a (R09054, EC 4.2.1.165). Catalysed by 3-vinyl bacteriochlorophyllide hydratase: bchF (EUU25_10340).
- 3-Hydroxyethylbacteriochlorophyllide a <=> Bacteriochlorophyllide a. 3-Hydroxyethylbacteriochlorophyllide a + NAD+ <=> Bacteriochlorophyllide a + NADH + H+ (R09055, EC 1.1.1.396). Catalysed by bacteriochlorophyllide a dehydrogenase: bchC (EUU25_10265).
- Bacteriochlorophyllide a <=> Geranylgeranyl bacteriochlorophyllide a. Geranylgeranyl diphosphate + Bacteriochlorophyllide a <=> Geranylgeranyl bacteriochlorophyllide a + Diphosphate (R11514, EC 2.5.1.133). Catalysed by chlorophyll/bacteriochlorophyll a synthase: chlG.
- Chlorophyllide <=> 3-Hydroxyethylchlorophyllide a. Chlorophyllide + H2O <=> 3-Hydroxyethylchlorophyllide a (R09059, EC 4.2.1.165). Catalysed by 3-vinyl bacteriochlorophyllide hydratase: bchF.
- 3-Hydroxyethylchlorophyllide a <=> 3-Hydroxyethylbacteriochlorophyllide a. 3-Hydroxyethylchlorophyllide a + 2 Reduced ferredoxin + ATP + H2O + 2 H+ <=> 3-Hydroxyethylbacteriochlorophyllide a + 2 Oxidized ferredoxin + ADP + Orthophosphate (R09060, EC 1.3.7.15). Catalysed by 3,8-divinyl chlorophyllide a/chlorophyllide a reductase subunit X: EUU25_10270; 3,8-divinyl chlorophyllide a/chlorophyllide a reductase subunit Y: bchY; 3,8-divinyl chlorophyllide a/chlorophyllide a reductase subunit Z: bchZ.
- Bacteriochlorophyll a <=> Geranylgeranyl bacteriochlorophyllide a. Bacteriochlorophyll a + 3 NADP+ <=> Geranylgeranyl bacteriochlorophyllide a + 3 NADPH + 3 H+ (R11226, EC 1.3.1.111). Catalysed by geranylgeranyl diphosphate/geranylgeranyl-bacteriochlorophyllide a reductase: EUU25_10315.
- UDP-glucose <=> D-Glucose 1-phosphate. UTP + D-Glucose 1-phosphate <=> Diphosphate + UDP-glucose (R00289, EC 2.7.7.9). Catalysed by UTP--glucose-1-phosphate uridylyltransferase: galU (EUU25_01865).
- D-Fructose <=> D-Fructose 6-phosphate. ATP + D-Fructose <=> ADP + D-Fructose 6-phosphate (R00760, EC 2.7.1.4). Catalysed by fructokinase: EUU25_12860.
- Sucrose <=> D-Fructose. Sucrose + H2O <=> D-Fructose + D-Glucose (R00801, EC 3.2.1.20). Catalysed by alpha-glucosidase: EUU25_06545, EUU25_06550.
- (S)-3-Methyl-2-oxopentanoic acid + Enzyme N6-(lipoyl)lysine <=> [Dihydrolipoyllysine-residue (2-methylpropanoyl)transferase] S-(2-methylbutanoyl)dihydrolipoyllysine + CO2 (R04225, EC 1.2.4.4). Catalysed by 2-oxoisovalerate dehydrogenase E1 component subunit alpha: EUU25_04460; 2-oxoisovalerate dehydrogenase E1 component subunit beta: EUU25_04455; 2-oxoisovalerate dehydrogenase E1 component: EUU25_02540.
- Prephytoene diphosphate <=> all-trans-Phytoene + Diphosphate (R07270, EC 2.5.1.32). Catalysed by 15-cis-phytoene synthase: EUU25_08150.
- Enzyme N6-(dihydrolipoyl)lysine + NAD+ <=> Enzyme N6-(lipoyl)lysine + NADH + H+ (R07618, EC 1.8.1.4). Catalysed by dihydrolipoyl dehydrogenase: lpdA.

[Other genes on the map]
- EUU25_08195: pyruvate, phosphate dikinase [K01006; EC 2.7.9.1]
- plsX (EUU25_14995): phosphate acyltransferase PlsX [K03621; EC 2.3.1.274]
- aguB (EUU25_05955): N-carbamoylputrescine amidase [K12251; EC 3.5.1.53]

[Modules complete in this genome]
- Valine/isoleucine biosynthesis, pyruvate => valine / 2-oxobutanoate => isoleucine (M00019)
- Cysteine biosynthesis, serine => cysteine (M00021)
- Shikimate pathway, phosphoenolpyruvate + erythrose-4P => chorismate (M00022)
- Tryptophan biosynthesis, chorismate => tryptophan (M00023)
- Phenylalanine biosynthesis, chorismate => phenylpyruvate => phenylalanine (M00024)
- Histidine biosynthesis, PRPP => histidine (M00026)
- Tyrosine biosynthesis, chorismate => arogenate => tyrosine (M00040)
- Glyoxylate cycle (M00012)
- Threonine biosynthesis, aspartate => homoserine => threonine (M00018)
- Lycopene biosynthesis, geranylgeranyl-PP => lycopene (M00097)
- Leucine biosynthesis, 2-oxoisovalerate => 2-oxoisocaproate (M00432)
- dTDP-L-Rha biosynthesis, Glc-1P => dTDP-L-Rha (M00793)
- Spirilloxanthin biosynthesis, bacteria, lycopene => spirilloxanthin (M01039)
- Zeaxanthin biosynthesis, lycopene => beta-carotene => zeaxanthin (M01045)
